LrGG_Model (egreen18/LrGG_GEM): Threonine and Lysine Metabolism
Organism: an organism or community that the file does not name
13 reactions and 15 genes.
The model file names no subsystems; reactions are grouped by the subsystem or pathway that their identifiers have in BiGG, VMH, KEGG or MetaCyc, so a group may be only a fragment of its pathway.

1. Aspartate kinase (R_ASPK), EC 2.7.2.4
   ATP + L-Aspartate <-> ADP + 4-Phospho-L-aspartate  (cytosol)
   Genes: lcl_NC_013198_1_prot_WP_014568951_1_114 or lcl_NC_013198_1_prot_WP_014569939_1_2104
   Note: BioCyc: META:ASPARTATEKIN-RXN
BioPath Reaction: RXN00382
MetaNetX (MNX) Equation: MNXR861
KEGG Reaction: R00480
RHEA: 23776;23777;23778;23779
UniPathway Reaction: UCR00480;UER00015;UER00461;UER00462

2. Aspartate-semialdehyde dehydrogenase (R_ASAD), EC 1.2.1.11
   Phosphate + NADP+ + L-Aspartate 4-semialdehyde <-> H+ + NADPH + 4-Phospho-L-aspartate  (cytosol)
   Genes: lcl_NC_013198_1_prot_WP_005710900_1_116
   Note: BioCyc: META:ASPARTATE-SEMIALDEHYDE-DEHYDROGENASE-RXN
MetaNetX (MNX) Equation: MNXR832
KEGG Reaction: R02291
RHEA: 24284;24285;24286;24287
UniPathway Reaction: UCR02291;UER00016;UER00463;UER00464

3. L-allo-threonine dehydrogenase (R_ATHRDHr), EC 1.1.1.381
   NADP+ + L-Allo-threonine <-> H+ + NADPH + L-2-Amino-3-oxobutanoate  (cytosol)
   Genes: lcl_NC_013198_1_prot_WP_014570091_1_2341
   Note: RHEA: 30055;30056;30057;30058
BioCyc: META:RXN-16000
MetaNetX (MNX) Equation: MNXR68421
KEGG Reaction: R10851

4. Homoserine dehydrogenase (NADPH) (R_HSDy), EC 1.1.1.3
   NADP+ + L-Homoserine <-> H+ + NADPH + L-Aspartate 4-semialdehyde  (cytosol)
   Genes: lcl_NC_013198_1_prot_WP_014569938_1_2103
   Note: BioCyc: META:HOMOSERDEHYDROG-RXN
BioPath Reaction: RXN01170
MetaNetX (MNX) Equation: MNXR3045
KEGG Reaction: R01775
RHEA: 15761;15762;15763;15764
UniPathway Reaction: UCR01775;UER00950

5. Dihydrodipicolinate synthase (R_DHDPS)
   Pyruvate + L-Aspartate 4-semialdehyde -> 2 H2O + H+ + 2,3-Dihydrodipicolinate  (cytosol)
   Genes: lcl_NC_013198_1_prot_WP_014568947_1_108
   Note: RHEA: 14845;14846;14847;14848
BioPath Reaction: RXN00081
MetaNetX (MNX) Equation: MNXR1557

6. Dihydrodipicolinate reductase (NADPH) (R_DHDPRy), EC 1.3.1.26
   H+ + NADPH + 2,3-Dihydrodipicolinate -> NADP+ + 2,3,4,5-Tetrahydrodipicolinate  (cytosol)
   Genes: lcl_NC_013198_1_prot_WP_014568946_1_107
   Note: RHEA: 24344;24345;24346;24347
BioPath Reaction: RXN01489
MetaNetX (MNX) Equation: MNXR1556

7. Tetrahydrodipicolinate succinylase (R_THDPS), EC 2.3.1.117
   H2O + Succinyl-CoA + 2,3,4,5-Tetrahydrodipicolinate -> CoA + N-Succinyl-2-L-amino-6-oxoheptanedioate  (cytosol)
   Note: BioCyc: META:TETHYDPICSUCC-RXN
BioPath Reaction: RXN01041
MetaNetX (MNX) Equation: MNXR5036
KEGG Reaction: R04365
RHEA: 17325;17326;17327;17328
UniPathway Reaction: UCR04365;UER00019

8. Succinyldiaminopimelate transaminase (R_SDPTA), EC 2.6.1.17
   2-Oxoglutarate + N-Succinyl-LL-2,6-diaminoheptanedioate <-> L-Glutamate + N-Succinyl-2-L-amino-6-oxoheptanedioate  (cytosol)
   Note: BioCyc: META:SUCCINYLDIAMINOPIMTRANS-RXN
MetaNetX (MNX) Equation: MNXR32377
KEGG Reaction: R04475
RHEA: 11960;11961;11962;11963
UniPathway Reaction: UCR04475;UER00020

9. Homoserine kinase (R_HSK), EC 2.7.1.39
   ATP + L-Homoserine -> ADP + H+ + O-Phospho-L-homoserine  (cytosol)
   Genes: lcl_NC_013198_1_prot_WP_014569936_1_2101
   Note: BioCyc: META:HOMOSERKIN-RXN
BioPath Reaction: RXN01457
MetaNetX (MNX) Equation: MNXR3047
KEGG Reaction: R01771
RHEA: 13985;13986;13987;13988
UniPathway Reaction: UCR01771;UER00064

10. Threonine synthase (R_THRS), EC 4.2.3.1
   H2O + O-Phospho-L-homoserine -> Phosphate + L-Threonine  (cytosol)
   Genes: lcl_NC_013198_1_prot_WP_014569937_1_2102
   Note: BioCyc: META:THRESYN-RXN
BioPath Reaction: RXN01500
MetaNetX (MNX) Equation: MNXR5064
KEGG Reaction: R01466
RHEA: 10840;10841;10842;10843
UniPathway Reaction: UCR01466;UER00065

11. Succinyl-diaminopimelate desuccinylase (R_SDPDS), EC 3.5.1.18
   H2O + N-Succinyl-LL-2,6-diaminoheptanedioate -> Succinate + LL-2,6-Diaminoheptanedioate  (cytosol)
   Genes: lcl_NC_013198_1_prot_WP_005684892_1_1157 or lcl_NC_013198_1_prot_WP_005687927_1_2665 or lcl_NC_013198_1_prot_WP_014569102_1_458 or lcl_NC_013198_1_prot_WP_014569316_1_779
   Note: BioCyc: META:SUCCDIAMINOPIMDESUCC-RXN
BioPath Reaction: RXN00201
MetaNetX (MNX) Equation: MNXR4792
KEGG Reaction: R02734
RHEA: 22608;22609;22610;22611
UniPathway Reaction: UCR02734;UER00021

12. Diaminopimelate epimerase (R_DAPE), EC 5.1.1.7
   LL-2,6-Diaminoheptanedioate <-> Meso-2,6-Diaminoheptanedioate  (cytosol)
   Genes: lcl_NC_013198_1_prot_WP_014568952_1_115
   Note: BioCyc: META:DIAMINOPIMEPIM-RXN
BioPath Reaction: RXN00670
MetaNetX (MNX) Equation: MNXR1432
KEGG Reaction: R02735
RHEA: 15393;15394;15395;15396
UniPathway Reaction: UCR02735;UER00025

13. Diaminopimelate decarboxylase (R_DAPDC), EC 4.1.1.20
   H+ + Meso-2,6-Diaminoheptanedioate -> CO2 + L-Lysine  (cytosol)
   Genes: lcl_NC_013198_1_prot_WP_014568950_1_112
   Note: BioCyc: META:DIAMINOPIMDECARB-RXN
BioPath Reaction: RXN01425
MetaNetX (MNX) Equation: MNXR1430
KEGG Reaction: R00451
RHEA: 15101;15102;15103;15104
UniPathway Reaction: UCR00451;UER00027